Biosynthesis of nucleotide sugars - Cryptosporidium hominis
KEGG pathway cho01250
Organism: Cryptosporidium hominis (Eukaryotes > Protists > Alveolates > Apicomplexans)
Genes are placed on KEGG's reference pathway by orthology. The organism may not use every step.
Class: Pathway map

UDP-Glc biosynthesis, Glc => UDP-Glc (module M00549, complete in this genome):
1. alpha-D-Glucose => alpha-D-Glucose 6-phosphate. ATP + alpha-D-Glucose <=> ADP + alpha-D-Glucose 6-phosphate (R01786, EC 2.7.1.1). Catalysed by hexokinase: Chro.60435.
2. alpha-D-Glucose 6-phosphate => D-Glucose 1-phosphate. D-Glucose 1-phosphate <=> alpha-D-Glucose 6-phosphate (R00959, EC 5.4.2.2). Catalysed by phosphoglucomutase: Chro.20343.
3. D-Glucose 1-phosphate => UDP-glucose. UTP + D-Glucose 1-phosphate <=> Diphosphate + UDP-glucose (R00289, EC 2.7.7.64). Catalysed by UDP-sugar pyrophosphorylase: Chro.70213.

GDP-Man biosynthesis, Man => GDP-Man (module M01015, complete in this genome):
1. D-Mannose => D-Mannose 6-phosphate. ATP + D-Mannose <=> ADP + D-Mannose 6-phosphate (R01326, EC 2.7.1.1). Catalysed by hexokinase: Chro.60435.
2. D-Mannose 6-phosphate <=> D-Mannose 1-phosphate (R01818, EC 5.4.2.8). Catalysed by phosphomannomutase: Chro.40115, Chro.40116.
3. D-Mannose 1-phosphate => GDP-mannose. GTP + D-Mannose 1-phosphate <=> Diphosphate + GDP-mannose (R00885, EC 2.7.7.13). Catalysed by mannose-1-phosphate guanylyltransferase: Chro.20192.

UDP-GlcNAc biosynthesis, eukaryotes, Fru-6P => UDP-GlcNAc (module M00892, partly present):
1. D-Fructose 6-phosphate => D-Glucosamine 6-phosphate. L-Glutamine + D-Fructose 6-phosphate <=> L-Glutamate + D-Glucosamine 6-phosphate (R00768, EC 2.6.1.16). Catalysed by glutamine---fructose-6-phosphate transaminase (isomerizing): Chro.10420.
2. D-Glucosamine 6-phosphate => N-Acetyl-D-glucosamine 6-phosphate. Reaction R02058. No gene is listed for this step.
3. N-Acetyl-D-glucosamine 6-phosphate <=> N-Acetyl-alpha-D-glucosamine 1-phosphate (R08193, EC 5.4.2.3). Catalysed by phosphoacetylglucosamine mutase: Chro.40374.
4. N-Acetyl-alpha-D-glucosamine 1-phosphate => UDP-N-acetyl-alpha-D-glucosamine. UTP + N-Acetyl-alpha-D-glucosamine 1-phosphate <=> Diphosphate + UDP-N-acetyl-alpha-D-glucosamine (R00416, EC 2.7.7.23). Catalysed by UDP-N-acetylglucosamine/UDP-N-acetylgalactosamine diphosphorylase: Chro.40100.

UDP-Xyl/L-Ara biosynthesis, UDP-Glc => UDP-Xyl => UDP-L-Ala (module M00997, partly present):
1. UDP-glucose => UDP-glucuronate. UDP-glucose + H2O + 2 NAD+ <=> UDP-glucuronate + 2 NADH + 2 H+ (R00286, EC 1.1.1.22). Catalysed by UDPglucose 6-dehydrogenase: Chro.80111.
2. UDP-glucuronate => UDP-D-xylose. UDP-glucuronate <=> UDP-D-xylose + CO2 (R01384, EC 4.1.1.35). Catalysed by UDP-glucuronate decarboxylase: Chro.20206.
3. UDP-D-xylose <=> UDP-L-arabinose. Reaction R01473. No gene is listed for this step.

Further reactions:
* N-Acetyl-alpha-D-galactosamine 1-phosphate => UDP-N-acetyl-D-galactosamine. UTP + N-Acetyl-alpha-D-galactosamine 1-phosphate <=> Diphosphate + UDP-N-acetyl-D-galactosamine (R10183, EC 2.7.7.83). Catalysed by UDP-N-acetylglucosamine/UDP-N-acetylgalactosamine diphosphorylase: Chro.40100.
* D-Glucuronate 1-phosphate => UDP-glucuronate. UTP + D-Glucuronate 1-phosphate <=> Diphosphate + UDP-glucuronate (R01381, EC 2.7.7.64). Catalysed by UDP-sugar pyrophosphorylase: Chro.70213.
* beta-L-Arabinose 1-phosphate => UDP-L-arabinose. UTP + beta-L-Arabinose 1-phosphate <=> Diphosphate + UDP-L-arabinose (R03077, EC 2.7.7.64). Catalysed by UDP-sugar pyrophosphorylase: Chro.70213.
* UDP-glucose <=> UDP-alpha-D-galactose (R00291, EC 5.1.3.2). Catalysed by UDP-glucose 4-epimerase: Chro.40292.
* alpha-D-Glucose 6-phosphate <=> D-Fructose 6-phosphate (R13199, EC 5.3.1.9). Catalysed by glucose-6-phosphate isomerase: Chro.20336.
* D-Fructose => D-Fructose 6-phosphate. ATP + D-Fructose <=> ADP + D-Fructose 6-phosphate (R00760, EC 2.7.1.1). Catalysed by hexokinase: Chro.60435.
* D-Glucosamine => D-Glucosamine 6-phosphate. ATP + D-Glucosamine <=> ADP + D-Glucosamine 6-phosphate (R01961, EC 2.7.1.1). Catalysed by hexokinase: Chro.60435.

Modules complete in this genome:
* UDP-Glc biosynthesis, Glc => UDP-Glc (M00549)
* GDP-Man biosynthesis, Man => GDP-Man (M01015)
